D-Glutamine and D-glutamate metabolism in Streptomyces venezuelae (strain ATCC 10712 / CBS 650.69 / DSM 40230 / JCM 4526 / NBRC 13096 / PD 04745)
Subsystem of Path2Models BMID000000142204, a genome-scale metabolic model of Streptomyces venezuelae (strain ATCC 10712 / CBS 650.69 / DSM 40230 / JCM 4526 / NBRC 13096 / PD 04745). It holds 7 reactions and 12 genes.
The model assigns no subsystems; reactions are grouped by the KEGG pathway of their KEGG reaction, so a group may be only a fragment of its pathway. Arrows are two-way because the pipeline did not curate directions.

1. L-Glutamine amidohydrolase (MNXR32746_i), EC 1.4.1.13, 1.4.7.1, 3.5.1.2, 3.5.1.38, 4.3.3.6, 6.3.5.4, 6.3.5.5
   H2O + L-glutamine zwitterion ⇌ NH4(+) + L-glutamate  (intracellular)
   Genes: SVEN_0203 or SVEN_1205 or SVEN_1863 or SVEN_1874 or SVEN_1928

2. L-glutamate:NAD+ oxidoreductase (deaminating) (MNXR32818_i), EC 1.4.1.2, 1.4.1.3, 1.4.1.4
   H2O + NAD(+) + L-glutamate ⇌ H(+) + NADH(2-) + NH4(+) + 2-oxoglutarate  (intracellular)
   Genes: SVEN_2743 or SVEN_6462 or SVEN_1676 or SVEN_1677

3. L-Glutamate:NADP+ oxidoreductase (deaminating) (MNXR33333_i), EC 1.4.1.13, 1.4.1.2, 1.4.1.3, 1.4.1.4
   H2O + NADP(+) + L-glutamate ⇌ H(+) + NH4(+) + 2-oxoglutarate + NADPH  (intracellular)
   Genes: SVEN_6462 or SVEN_1676 or SVEN_1677 or SVEN_2743

4. D-Glutamine amidohydrolase (MNXR6613_i), EC 3.5.1.2, 3.5.1.35, 3.5.1.38
   NH4(+) + D-glutamate ⇌ D-glutamine + H2O  (intracellular)
   Genes: SVEN_0203

5. glutamate racemase (MNXR31606_i), EC 5.1.1.3
   L-glutamate ⇌ D-glutamate  (intracellular)
   Genes: SVEN_0679

6. UDP-N-acetylmuramoyl-L-alanine:D-glutamate ligase(ADP-forming) (MNXR5205_i), EC 6.3.2.9
   H(+) + ADP + phosphate + UDP-N-acetylmuramoyl-L-alanyl-D-glutamate(4-) ⇌ UDP-N-acetylmuramoyl-L-alaninate(3-) + ATP + D-glutamate  (intracellular)
   Genes: SVEN_1741

7. UDP-N-acetylmuramate:L-alanine ligase (ADP-forming) (MNXR55986_i), EC 6.3.2.8
   H(+) + UDP-N-acetylmuramoyl-L-alaninate(3-) + ADP + phosphate ⇌ ATP + L-alanine zwitterion + UDP-N-acetyl-alpha-D-muramate  (intracellular)
   Genes: SVEN_5869